One subsystem of blankName (bioengtaltech/eciYali5-GEM), a genome-scale metabolic model of Yarrowia lipolytica CLIB122: 25 reactions and 27 genes.

1. acetyl-CoA synthetase nuclear
   acetate + ATP + CoA -> acetyl-CoA + AMP + diphosphate  (nucleus)
   Genes: YALI0F05962g Closed in the default model.

2. alcohol dehydrogenase (ethanol to acetaldehyde)
   NAD + ethanol -> H+_p+1 + NADH + acetaldehyde  (cytoplasm)
   Genes: YALI0A15147g or YALI0A16379g or YALI0D25630g or YALI0E07766g or YALI0E17787g

3. diphosphoglyceromutase
   1,3-bisphospho-D-glycerate <-> H+_p+1 + 2,3-bisphospho-D-glyceric acid  (cytoplasm)
   Genes: YALI0B02728g

4. glyceraldehyde-3-phosphate dehydrogenase
   NAD + phosphate + glyceraldehyde 3-phosphate <-> H+_p+1 + NADH + 1,3-bisphospho-D-glycerate  (cytoplasm)
   Genes: YALI0C06369g

5. pyruvate decarboxylase (acetoin-forming)
   pyruvate + H+_p+1 + acetaldehyde -> (R)-acetoin + CO2  (cytoplasm)
   Genes: YALI0D10131g or YALI0D06930g

6. pyruvate kinase
   H+_p+1 + phosphoenolpyruvate + ADP -> pyruvate + ATP  (cytoplasm)
   Genes: YALI0F09185g

7. phosphoglycerate kinase
   ADP + 1,3-bisphospho-D-glycerate <-> ATP + 3-phosphoglycerate  (cytoplasm)
   Genes: YALI0D12400g

8. phosphoglycerate mutase
   3-phosphoglycerate <-> 2-phospho-D-glyceric acid  (cytoplasm)
   Genes: YALI0B02728g

9. enolase
   2-phospho-D-glyceric acid <-> phosphoenolpyruvate + H2O  (cytoplasm)
   Genes: YALI0F16819g

10. aldehyde dehydrogenase (acetaldehyde, NADP)
   acetaldehyde + H2O + NADP(+) -> 2 H+_p+1 + acetate + NADPH  (cytoplasm)
   Genes: YALI0C03025g Closed in the default model.

11. acetyl-CoA synthetase
   ATP + acetate + CoA -> diphosphate + acetyl-CoA + AMP  (cytoplasm)
   Genes: YALI0F05962g

12. acetaldehyde dehydrogenase
   NAD + acetaldehyde + H2O -> H+_p+1 + NADH + acetate  (cytoplasm)
   Genes: YALI0D07942g or YALI0F04444g Closed in the default model.

13. acetaldehyde condensation
   2 acetaldehyde -> (R)-acetoin  (cytoplasm)
   Genes: YALI0D10131g or YALI0D06930g

14. aldehyde dehydrogenase (acetylaldehyde, NAD)
   H2O + NAD + acetaldehyde -> acetate + 2 H+_p+1 + NADH  (mitochondrion)
   Genes: YALI0E00264g

15. acetyl-CoA synthetase
   acetate + ATP + CoA -> diphosphate + AMP + acetyl-CoA  (mitochondrion)
   Genes: YALI0F05962g Closed in the default model.

16. mitochondrial alcohol dehydrogenase
   acetaldehyde + H+_p+1 + NADH -> NAD + ethanol  (mitochondrion)
   Genes: YALI0F29623g

17. aldehyde dehydrogenase (acetylaldehyde, NADP)
   NADP(+) + H2O + acetaldehyde -> NADPH + acetate + 2 H+_p+1  (mitochondrion)
   Genes: YALI0E00264g Closed in the default model.

18. hexokinase (D-glucose:ATP)
   ATP + D-glucose -> H+_p+1 + ADP + D-glucose 6-phosphate  (cytoplasm)
   Genes: YALI0B22308g or YALI0E15488g

19. glucose-6-phosphate isomerase
   D-glucose 6-phosphate <-> D-fructose 6-phosphate  (cytoplasm)
   Genes: YALI0F07711g

20. phosphofructokinase
   ATP + D-fructose 6-phosphate -> H+_p+1 + ADP + D-fructose 1,6-bisphosphate  (cytoplasm)
   Genes: YALI0D16357g

21. fructose-bisphosphatase
   H2O + D-fructose 1,6-bisphosphate -> D-fructose 6-phosphate + phosphate  (cytoplasm)
   Genes: YALI0A15972g

22. fructose-bisphosphate aldolase
   D-fructose 1,6-bisphosphate <-> dihydroxyacetone phosphate + glyceraldehyde 3-phosphate  (cytoplasm)
   Genes: YALI0E26004g

23. triose-phosphate isomerase
   dihydroxyacetone phosphate <-> glyceraldehyde 3-phosphate  (cytoplasm)
   Genes: YALI0F05214g

24. phosphoglucomutase
   D-glucose 6-phosphate <-> D-glucose 1-phosphate  (cytoplasm)
   Genes: YALI0E02090g

25. phosphoenolpyruvate carboxykinase
   ATP + oxaloacetate -> phosphoenolpyruvate + ADP + CO2  (cytoplasm)
   Genes: YALI0C16995g

Subsystem: Glycolysis/Gluconeogenesis